A KEGG organism pathway
Organism: Haloquadratum walsbyi C23 (Prokaryotes > Archaea > Methanobacteriota > Haloquadratum) (part 2 of 5)
Projected from a reference pathway through KEGG orthologs, so not all of it need apply to this organism.

Reaction sequence 18:
3) 2-Methylmaleate <=> D-erythro-3-Methylmalate. 2-Methylmaleate + H2O <=> D-erythro-3-Methylmalate (R03898, EC 4.2.1.35). Catalysed by 3-isopropylmalate/(R)-2-methylmalate dehydratase large subunit: leuC; 3-isopropylmalate/(R)-2-methylmalate dehydratase small subunit: leuD.
4) D-erythro-3-Methylmalate <=> 2-Oxobutanoate. 2-Oxobutanoate + CO2 + NADH + H+ <=> D-erythro-3-Methylmalate + NAD+ (R00994, EC 1.1.1.85). Catalysed by 3-isopropylmalate dehydrogenase: leuB (Hqrw_3058).

Reaction sequence 19:
1) 3-Methyl-2-oxobutanoic acid + Acetyl-CoA <=> alpha-Isopropylmalate. alpha-Isopropylmalate + CoA <=> Acetyl-CoA + 3-Methyl-2-oxobutanoic acid + H2O (R01213, EC 2.3.3.13). Catalysed by 2-isopropylmalate synthase: leuA1 (Hqrw_3051).
2) alpha-Isopropylmalate => (2R,3S)-3-Isopropylmalate. alpha-Isopropylmalate <=> 2-Isopropylmaleate + H2O (R03968, EC 4.2.1.33). Catalysed by 3-isopropylmalate/(R)-2-methylmalate dehydratase large subunit: leuC; 3-isopropylmalate/(R)-2-methylmalate dehydratase small subunit: leuD. Then: (2R,3S)-3-Isopropylmalate <=> 2-Isopropylmaleate + H2O (R04001, EC 4.2.1.33). Catalysed by 3-isopropylmalate/(R)-2-methylmalate dehydratase large subunit: leuC; 3-isopropylmalate/(R)-2-methylmalate dehydratase small subunit: leuD.
3) (2R,3S)-3-Isopropylmalate <=> 4-Methyl-2-oxopentanoate. (2R,3S)-3-Isopropylmalate + NAD+ <=> (2S)-2-Isopropyl-3-oxosuccinate + NADH + H+ (R04426, EC 1.1.1.85). Catalysed by 3-isopropylmalate dehydrogenase: leuB. Then: 4-Methyl-2-oxopentanoate + CO2 <=> (2S)-2-Isopropyl-3-oxosuccinate (R01652). Non-enzymatic.

Reaction sequence 20:
1) 5-(2-Hydroxyethyl)-4-methylthiazole <=> 4-Methyl-5-(2-phosphooxyethyl)thiazole. ATP + 5-(2-Hydroxyethyl)-4-methylthiazole <=> ADP + 4-Methyl-5-(2-phosphooxyethyl)thiazole (R04448, EC 2.7.1.50). Catalysed by hydroxyethylthiazole kinase: thiM (Hqrw_2984).
2) New starting compound: 4-Amino-5-hydroxymethyl-2-methylpyrimidine <=> 4-Amino-2-methyl-5-(phosphooxymethyl)pyrimidine. ATP + 4-Amino-5-hydroxymethyl-2-methylpyrimidine <=> ADP + 4-Amino-2-methyl-5-(phosphooxymethyl)pyrimidine (R03471, EC 2.7.1.49). Catalysed by hydroxymethylpyrimidine/phosphomethylpyrimidine kinase: thiD (Hqrw_2985).
3) 4-Amino-2-methyl-5-(phosphooxymethyl)pyrimidine <=> 4-Amino-5-hydroxymethyl-2-methylpyrimidine diphosphate. ATP + 4-Amino-2-methyl-5-(phosphooxymethyl)pyrimidine <=> ADP + 4-Amino-5-hydroxymethyl-2-methylpyrimidine diphosphate (R04509, EC 2.7.4.7). Catalysed by hydroxymethylpyrimidine/phosphomethylpyrimidine kinase: thiD.
4) 4-Amino-5-hydroxymethyl-2-methylpyrimidine diphosphate + 4-Methyl-5-(2-phosphooxyethyl)thiazole <=> Thiamin monophosphate. 4-Amino-5-hydroxymethyl-2-methylpyrimidine diphosphate + 4-Methyl-5-(2-phosphooxyethyl)thiazole <=> Diphosphate + Thiamin monophosphate (R03223, EC 2.5.1.3). Catalysed by thiamine-phosphate pyrophosphorylase: thiE (Hqrw_2983).

Reaction sequence 21:
1) Dimethylallyl diphosphate + Isopentenyl diphosphate <=> Geranyl diphosphate. Dimethylallyl diphosphate + Isopentenyl diphosphate <=> Diphosphate + Geranyl diphosphate (R01658, EC 2.5.1.1). Catalysed by geranylgeranyl diphosphate synthase, type I: idsA1 (Hqrw_3288), idsA2 (Hqrw_3815).
2) Geranyl diphosphate + Isopentenyl diphosphate <=> trans,trans-Farnesyl diphosphate. Geranyl diphosphate + Isopentenyl diphosphate <=> Diphosphate + trans,trans-Farnesyl diphosphate (R02003, EC 2.5.1.10). Catalysed by geranylgeranyl diphosphate synthase, type I: idsA1, idsA2.
3) trans,trans-Farnesyl diphosphate + Isopentenyl diphosphate <=> Geranylgeranyl diphosphate. trans,trans-Farnesyl diphosphate + Isopentenyl diphosphate <=> Diphosphate + Geranylgeranyl diphosphate (R02061, EC 2.5.1.29). Catalysed by geranylgeranyl diphosphate synthase, type I: idsA1, idsA2.

Reaction sequence 22:
1) L-Glutamate <=> L-Glutamyl 5-phosphate. ATP + L-Glutamate <=> ADP + L-Glutamyl 5-phosphate (R00239, EC 2.7.2.11). Catalysed by glutamate 5-kinase: proB (Hqrw_1986).
2) L-Glutamyl 5-phosphate <=> L-Glutamate 5-semialdehyde. L-Glutamate 5-semialdehyde + Orthophosphate + NADP+ <=> L-Glutamyl 5-phosphate + NADPH + H+ (R03313, EC 1.2.1.41). Catalysed by glutamate-5-semialdehyde dehydrogenase: proA (Hqrw_1985).
3) L-Glutamate 5-semialdehyde <=> (S)-1-Pyrroline-5-carboxylate. L-Glutamate 5-semialdehyde <=> (S)-1-Pyrroline-5-carboxylate + H2O (R03314). Non-enzymatic.
4) (S)-1-Pyrroline-5-carboxylate <=> L-Proline. L-Proline + NADP+ <=> (S)-1-Pyrroline-5-carboxylate + NADPH + H+ (R01251, EC 1.5.1.2). Catalysed by pyrroline-5-carboxylate reductase: proC (Hqrw_1987).

Reaction sequence 23:
1) Propanoyl-CoA <=> (S)-Methylmalonyl-CoA. ATP + Propanoyl-CoA + HCO3- <=> ADP + Orthophosphate + (S)-Methylmalonyl-CoA (R01859, EC 6.4.1.3). Catalysed by acetyl-CoA/propionyl-CoA/long-chain acyl-CoA carboxylase, biotin carboxylase, biotin carboxyl carrier protein: pccA (Hqrw_3306); acetyl-CoA/propionyl-CoA carboxylase carboxyl transferase subunit: pccB (Hqrw_3534); acetyl-CoA/propionyl-CoA carboxylase, PccX subunit: pccX (Hqrw_3533).
2) (S)-Methylmalonyl-CoA <=> (R)-Methylmalonyl-CoA. (R)-Methylmalonyl-CoA <=> (S)-Methylmalonyl-CoA (R02765, EC 5.1.99.1). Catalysed by methylmalonyl-CoA/ethylmalonyl-CoA epimerase: mce (Hqrw_2663).
3) (R)-Methylmalonyl-CoA <=> Succinyl-CoA (R00833, EC 5.4.99.2). Catalysed by methylmalonyl-CoA mutase, N-terminal domain: mmcA (Hqrw_2661); methylmalonyl-CoA mutase, C-terminal domain: mmcB (Hqrw_2545).

Reaction sequence 24:
1) Phosphatidylethanolamine <=> Phosphatidyl-N-methylethanolamine. S-Adenosyl-L-methionine + Phosphatidylethanolamine <=> S-Adenosyl-L-homocysteine + Phosphatidyl-N-methylethanolamine (R02056, EC 2.1.1.17). Catalysed by phosphatidylethanolamine/phosphatidyl-N-methylethanolamine N-methyltransferase: Hqrw_2576.
2) Phosphatidyl-N-methylethanolamine <=> Phosphatidyl-N-dimethylethanolamine. S-Adenosyl-L-methionine + Phosphatidyl-N-methylethanolamine <=> S-Adenosyl-L-homocysteine + Phosphatidyl-N-dimethylethanolamine (R03424, EC 2.1.1.71). Catalysed by phosphatidylethanolamine/phosphatidyl-N-methylethanolamine N-methyltransferase: Hqrw_2576.
3) Phosphatidyl-N-dimethylethanolamine <=> Phosphatidylcholine. S-Adenosyl-L-methionine + Phosphatidyl-N-dimethylethanolamine <=> S-Adenosyl-L-homocysteine + Phosphatidylcholine (R01320, EC 2.1.1.71). Catalysed by phosphatidylethanolamine/phosphatidyl-N-methylethanolamine N-methyltransferase: Hqrw_2576.

Reaction sequence 25:
1) Carbamoyl phosphate + L-Ornithine <=> L-Citrulline. Carbamoyl phosphate + L-Ornithine <=> Orthophosphate + L-Citrulline (R01398, EC 2.1.3.3). Catalysed by ornithine carbamoyltransferase: argF (Hqrw_4134).
2) L-Citrulline + L-Aspartate <=> N-(L-Arginino)succinate. ATP + L-Citrulline + L-Aspartate <=> AMP + Diphosphate + N-(L-Arginino)succinate (R01954, EC 6.3.4.5). Catalysed by argininosuccinate synthase: argG (Hqrw_4126).
3) N-(L-Arginino)succinate <=> L-Arginine + Fumarate. N-(L-Arginino)succinate <=> Fumarate + L-Arginine (R01086, EC 4.3.2.1). Catalysed by argininosuccinate lyase: argH (Hqrw_4127).

Reaction sequence 26:
1) L-Serine <=> O-Acetyl-L-serine. L-Serine + Acetyl-CoA <=> O-Acetyl-L-serine + CoA (R00586, EC 2.3.1.30). Catalysed by serine O-acetyltransferase: cysE (Hqrw_1920).
2) O-Acetyl-L-serine + Hydrogen sulfide <=> L-Cysteine. O-Acetyl-L-serine + Hydrogen sulfide <=> L-Cysteine + Acetate (R00897, EC 2.5.1.47). Catalysed by cysteine synthase: cysK (Hqrw_2864).

Reaction sequence 27:
1) Nitrate <=> Nitrite. Nitrite + Acceptor + H2O <=> Nitrate + Reduced acceptor (R00798, EC 1.7.99.-). Catalysed by assimilatory nitrate reductase catalytic subunit: nasA1 (Hqrw_2437).
2) Nitrite <=> Ammonia. Ammonia + 2 H2O + 6 Oxidized ferredoxin <=> Nitrite + 6 Reduced ferredoxin + 6 H+ (R00790, EC 1.7.7.1). Catalysed by ferredoxin-nitrite reductase: nirA2 (Hqrw_1146), nasD (Hqrw_2438).

Reaction sequence 28 (genes listed for only part of it):
1) Acetyl-CoA <=> Pyruvate. 2 Reduced ferredoxin + Acetyl-CoA + CO2 + 2 H+ <=> 2 Oxidized ferredoxin + Pyruvate + CoA (R01196, EC 1.2.7.1, 1.2.7.11). Catalysed by pyruvate ferredoxin oxidoreductase alpha subunit: porA (Hqrw_3880); pyruvate ferredoxin oxidoreductase beta subunit: porB (Hqrw_3879); 2-oxoglutarate/2-oxoacid ferredoxin oxidoreductase subunit alpha: korA; 2-oxoglutarate/2-oxoacid ferredoxin oxidoreductase subunit beta: korB.
2) Pyruvate <=> Phosphoenolpyruvate. ATP + Pyruvate + H2O <=> AMP + Phosphoenolpyruvate + Orthophosphate (R00199, EC 2.7.9.2). Catalysed by pyruvate, water dikinase: ppsA1 (Hqrw_1676), ppsA2 (Hqrw_3370).
3) Phosphoenolpyruvate <=> Oxaloacetate. Orthophosphate + Oxaloacetate <=> H2O + Phosphoenolpyruvate + CO2 (R00345, EC 4.1.1.31). Catalysed by phosphoenolpyruvate carboxylase: ppc (Hqrw_3759).
4) Oxaloacetate <=> (S)-Malate. Reaction R00342 (mdh), as in step 10 of reaction sequence 1.
5) (S)-Malate <=> Fumarate. Reaction R01082 (fumC), as in step 9 of reaction sequence 1.
6) Fumarate <=> Succinate. Reaction R02164 (sdhA2, sdhA1, sdhB, sdhC, sdhD), as in step 8 of reaction sequence 1.
7) Succinate <=> Succinyl-CoA. Reaction R00405 (sucD, sucC), as in step 7 of reaction sequence 1.
8) Succinyl-CoA <=> 2-Oxoglutarate. Reaction R01197 (korA, korB), as in the alternative to steps 4-5 of reaction sequence 1.
9) 2-Oxoglutarate <=> Isocitrate. Reaction R00267 (icd), as in step 3 of reaction sequence 1.
10) Isocitrate <=> cis-Aconitate. Reaction R01900 (citB), as in step 2 of reaction sequence 1.
11) cis-Aconitate <=> Citrate. Reaction R01325 (citB), as in step 2 of reaction sequence 1.
12) Citrate <=> (3S)-Citryl-CoA. Reaction R01322. No gene is listed for this step.
13) (3S)-Citryl-CoA <=> Oxaloacetate + Acetyl-CoA. Reaction R00354. No gene is listed for this step.

Reaction sequence 29 (genes listed for only part of it):
1) Uroporphyrinogen III <=> Precorrin 2. 2 S-Adenosyl-L-methionine + Uroporphyrinogen III <=> 2 S-Adenosyl-L-homocysteine + Precorrin 2 (R03194, EC 2.1.1.107). Catalysed by uroporphyrin-III C-methyltransferase: sirA (Hqrw_3980).
2) Precorrin 2 <=> Sirohydrochlorin. Precorrin 2 + NAD+ <=> Sirohydrochlorin + NADH + H+ (R03947, EC 1.3.1.76). Catalysed by precorrin-2 dehydrogenase: sirC (Hqrw_3864).
3) Sirohydrochlorin <=> Cobalt-sirohydrochlorin. Sirohydrochlorin + Cobalt ion <=> Cobalt-sirohydrochlorin + 2 H+ (R05807, EC 4.99.1.3). Catalysed by sirohydrochlorin cobaltochelatase: cbiX2 (Hqrw_1771), cbiX1 (Hqrw_3549).
4) Cobalt-sirohydrochlorin <=> Cobalt-factor III. Cobalt-sirohydrochlorin + S-Adenosyl-L-methionine <=> Cobalt-factor III + S-Adenosyl-L-homocysteine (R05808, EC 2.1.1.151). Catalysed by precorrin-2/cobalt-factor-2 C20-methyltransferase: cbiL1 (Hqrw_1973).
5) Cobalt-factor III <=> Cobalt-precorrin 4. S-Adenosyl-L-methionine + Cobalt-factor III + Reduced acceptor <=> S-Adenosyl-L-homocysteine + Cobalt-precorrin 4 + Acceptor (R11580, EC 2.1.1.272). Catalysed by precorrin-3B C17-methyltransferase / cobalt-factor III methyltransferase: cbiH2 (Hqrw_3551), cbiH1 (Hqrw_3552).
6) Cobalt-precorrin 4 <=> Cobalt-precorrin 5A. Cobalt-precorrin 4 + S-Adenosyl-L-methionine <=> Cobalt-precorrin 5A + S-Adenosyl-L-homocysteine (R05810, EC 2.1.1.271). Catalysed by precorrin-4/cobalt-precorrin-4 C11-methyltransferase: cbiF (Hqrw_1972).
7) Cobalt-precorrin 5A <=> Cobalt-precorrin 5B. Cobalt-precorrin 5A + H2O <=> Cobalt-precorrin 5B + Acetaldehyde (R07772, EC 3.7.1.12). Catalysed by cobalt-precorrin 5A hydrolase: cbiG1 (Hqrw_1971), cbiG2 (Hqrw_3553).
8) Cobalt-precorrin 5B <=> Cobalt-precorrin 6. Reaction R07773. No gene is listed for this step.
9) Cobalt-precorrin 6 <=> Cobalt-dihydro-precorrin 6. Reaction R05812. No gene is listed for this step.
10) Cobalt-dihydro-precorrin 6 <=> Cobalt-precorrin 7. Cobalt-dihydro-precorrin 6 + S-Adenosyl-L-methionine <=> Cobalt-precorrin 7 + S-Adenosyl-L-homocysteine + CO2 (R07774, EC 2.1.1.196). Catalysed by cobalt-precorrin-6B (C15)-methyltransferase: cbiT (Hqrw_1974).
11) Cobalt-precorrin 7 <=> Cobalt-precorrin 8. Cobalt-precorrin 7 + S-Adenosyl-L-methionine <=> Cobalt-precorrin 8 + S-Adenosyl-L-homocysteine (R07775, EC 2.1.1.289). Catalysed by cobalt-precorrin-7 (C5)-methyltransferase: cbiE (Hqrw_2542).
12) Cobalt-precorrin 8 <=> Cobyrinate (R05814, EC 5.4.99.60). Catalysed by precorrin-8X/cobalt-precorrin-8 methylmutase: cbiC (Hqrw_2541).
13) Cobyrinate <=> Cob(II)yrinate a,c diamide. Cobyrinate + 2 L-Glutamine + 2 ATP + 2 H2O <=> Cob(II)yrinate a,c diamide + 2 L-Glutamate + 2 ADP + 2 Orthophosphate (R05815, EC 6.3.5.11). Catalysed by cobyrinic acid a,c-diamide synthase: cbiA (Hqrw_1969).

Reaction sequence 30 (genes listed for only part of it):
1) alpha-D-Glucose <=> alpha-D-Glucose 6-phosphate. ATP + alpha-D-Glucose <=> ADP + alpha-D-Glucose 6-phosphate (R01786, EC 2.7.1.2). Catalysed by glucokinase: glcK (Hqrw_3642).
2) alpha-D-Glucose 6-phosphate <=> D-Fructose 6-phosphate (R13199, EC 5.3.1.9). Catalysed by glucose-6-phosphate isomerase: pgi (Hqrw_3634).
3) D-Fructose 6-phosphate <=> D-Fructose 1,6-bisphosphate. Reaction R00756 or R05805. No gene is listed for this step.
4) D-Fructose 1,6-bisphosphate <=> Glycerone phosphate + D-Glyceraldehyde 3-phosphate (R01068, EC 4.1.2.13). Catalysed by fructose-bisphosphate aldolase / 2-amino-3,7-dideoxy-D-threo-hept-6-ulosonate synthase: fba2 (Hqrw_1193).
5) Glycerone phosphate <=> D-Glyceraldehyde 3-phosphate. Reaction R01015 (tpiA), as in step 1 of reaction sequence 5.
6) D-Glyceraldehyde 3-phosphate <=> 3-Phospho-D-glyceroyl phosphate. Reaction R01061 (gap2, gap1), as in step 2 of reaction sequence 5. Alternatively: Reaction R01063 (gap1), as in step 2 of reaction sequence 5.
7) 3-Phospho-D-glyceroyl phosphate <=> 3-Phospho-D-glycerate. Reaction R01512 (pgk), as in step 3 of reaction sequence 5.
8) 3-Phospho-D-glycerate <=> 2-Phospho-D-glycerate. Reaction R01518 (gpmI), as in step 4 of reaction sequence 5.
9) 2-Phospho-D-glycerate <=> Phosphoenolpyruvate. Reaction R00658 (eno), as in step 5 of reaction sequence 5.
10) Phosphoenolpyruvate <=> Pyruvate. Reaction R00200 (pykA), as in step 6 of reaction sequence 5.

Reaction sequence 31 (genes listed for only part of it):
1) 5-Phospho-alpha-D-ribose 1-diphosphate <=> 1-(5-Phospho-D-ribosyl)-ATP. 1-(5-Phospho-D-ribosyl)-ATP + Diphosphate <=> ATP + 5-Phospho-alpha-D-ribose 1-diphosphate (R01071, EC 2.4.2.17). Catalysed by ATP phosphoribosyltransferase: hisG (Hqrw_3938).
2) 1-(5-Phospho-D-ribosyl)-ATP <=> Phosphoribosyl-AMP. 1-(5-Phospho-D-ribosyl)-ATP + H2O <=> Phosphoribosyl-AMP + Diphosphate (R04035, EC 3.6.1.31). Catalysed by phosphoribosyl-ATP pyrophosphohydrolase: hisE (Hqrw_1334).
3) Phosphoribosyl-AMP <=> 5-(5-Phospho-D-ribosylaminoformimino)-1-(5-phosphoribosyl)-imidazole-4-carboxamide. Phosphoribosyl-AMP + H2O <=> 5-(5-Phospho-D-ribosylaminoformimino)-1-(5-phosphoribosyl)-imidazole-4-carboxamide (R04037, EC 3.5.4.19). Catalysed by phosphoribosyl-AMP cyclohydrolase: hisI (Hqrw_1024).
4) 5-(5-Phospho-D-ribosylaminoformimino)-1-(5-phosphoribosyl)-imidazole-4-carboxamide <=> N-(5'-Phospho-D-1'-ribulosylformimino)-5-amino-1-(5''-phospho-D-ribosyl)-4-imidazolecarboxamide (R04640, EC 5.3.1.16). Catalysed by phosphoribosylformimino-5-aminoimidazole carboxamide ribotide isomerase: hisA (Hqrw_1028).
5) N-(5'-Phospho-D-1'-ribulosylformimino)-5-amino-1-(5''-phospho-D-ribosyl)-4-imidazolecarboxamide <=> D-erythro-1-(Imidazol-4-yl)glycerol 3-phosphate. N-(5'-Phospho-D-1'-ribulosylformimino)-5-amino-1-(5''-phospho-D-ribosyl)-4-imidazolecarboxamide + L-Glutamine <=> D-erythro-1-(Imidazol-4-yl)glycerol 3-phosphate + 1-(5'-Phosphoribosyl)-5-amino-4-imidazolecarboxamide + L-Glutamate (R04558, EC 4.3.2.10). Catalysed by imidazole glycerol-phosphate synthase subunit HisF: hisF (Hqrw_1812); imidazole glycerol-phosphate synthase subunit HisH: hisH (Hqrw_1447).
6) D-erythro-1-(Imidazol-4-yl)glycerol 3-phosphate <=> 3-(Imidazol-4-yl)-2-oxopropyl phosphate. D-erythro-1-(Imidazol-4-yl)glycerol 3-phosphate <=> 3-(Imidazol-4-yl)-2-oxopropyl phosphate + H2O (R03457, EC 4.2.1.19). Catalysed by imidazoleglycerol-phosphate dehydratase: hisB (Hqrw_1029).
7) 3-(Imidazol-4-yl)-2-oxopropyl phosphate <=> L-Histidinol phosphate. L-Histidinol phosphate + 2-Oxoglutarate <=> 3-(Imidazol-4-yl)-2-oxopropyl phosphate + L-Glutamate (R03243, EC 2.6.1.9). Catalysed by histidinol-phosphate aminotransferase: hisC (Hqrw_3888).
8) L-Histidinol phosphate <=> L-Histidinol. Reaction R03013. No gene is listed for this step.
9) L-Histidinol <=> L-Histidinal. L-Histidinol + NAD+ <=> L-Histidinal + NADH + H+ (R03012, EC 1.1.1.23). Catalysed by histidinol dehydrogenase: hisD (Hqrw_3071).
10) L-Histidinal <=> L-Histidine. L-Histidinal + H2O + NAD+ <=> L-Histidine + NADH + H+ (R01163, EC 1.1.1.23). Catalysed by histidinol dehydrogenase: hisD.

Reaction sequence 32 (genes listed for only part of it):
1) L-Aspartate <=> 4-Phospho-L-aspartate. Reaction R00480 (lysC), as in step 1 of reaction sequence 9.
2) 4-Phospho-L-aspartate <=> L-Aspartate 4-semialdehyde. Reaction R02291 (asd), as in step 2 of reaction sequence 9.
3) L-Aspartate 4-semialdehyde <=> (2S,4S)-4-Hydroxy-2,3,4,5-tetrahydrodipicolinate. L-Aspartate 4-semialdehyde + Pyruvate <=> (2S,4S)-4-Hydroxy-2,3,4,5-tetrahydrodipicolinate + H2O (R10147, EC 4.3.3.7). Catalysed by 4-hydroxy-tetrahydrodipicolinate synthase: dapA (Hqrw_1607), Hqrw_2626.
4) (2S,4S)-4-Hydroxy-2,3,4,5-tetrahydrodipicolinate <=> 2,3,4,5-Tetrahydrodipicolinate. 2,3,4,5-Tetrahydrodipicolinate + NAD+ + H2O <=> (2S,4S)-4-Hydroxy-2,3,4,5-tetrahydrodipicolinate + NADH + H+ (R04198, EC 1.17.1.8). Catalysed by 4-hydroxy-tetrahydrodipicolinate reductase: dapB (Hqrw_1608). Alternatively: 2,3,4,5-Tetrahydrodipicolinate + NADP+ + H2O <=> (2S,4S)-4-Hydroxy-2,3,4,5-tetrahydrodipicolinate + NADPH + H+ (R04199, EC 1.17.1.8). Catalysed by 4-hydroxy-tetrahydrodipicolinate reductase: dapB.
5) 2,3,4,5-Tetrahydrodipicolinate <=> N-Succinyl-2-L-amino-6-oxoheptanedioate. Succinyl-CoA + 2,3,4,5-Tetrahydrodipicolinate + H2O <=> CoA + N-Succinyl-2-L-amino-6-oxoheptanedioate (R04365, EC 2.3.1.117). Catalysed by 2,3,4,5-tetrahydropyridine-2,6-dicarboxylate N-succinyltransferase: dapD (Hqrw_1609).
6) N-Succinyl-2-L-amino-6-oxoheptanedioate <=> N-Succinyl-LL-2,6-diaminoheptanedioate. Reaction R04475. No gene is listed for this step.
7) N-Succinyl-LL-2,6-diaminoheptanedioate <=> LL-2,6-Diaminoheptanedioate. N-Succinyl-LL-2,6-diaminoheptanedioate + H2O <=> Succinate + LL-2,6-Diaminoheptanedioate (R02734, EC 3.5.1.18). Catalysed by succinyl-diaminopimelate desuccinylase: dapE (Hqrw_1612).
8) LL-2,6-Diaminoheptanedioate <=> meso-2,6-Diaminoheptanedioate (R02735, EC 5.1.1.7). Catalysed by diaminopimelate epimerase: dapF (Hqrw_1611).
9) meso-2,6-Diaminoheptanedioate <=> L-Lysine. meso-2,6-Diaminoheptanedioate <=> L-Lysine + CO2 (R00451, EC 4.1.1.20). Catalysed by diaminopimelate decarboxylase: lysA (Hqrw_1610).

Reaction sequence 33:
1) ADP <=> dADP. dADP + Thioredoxin disulfide + H2O <=> Thioredoxin + ADP (R02017, EC 1.17.4.1). Catalysed by ribonucleoside-diphosphate reductase alpha chain: nrdJ (Hqrw_3252).
2) dADP <=> dATP. ATP + dADP <=> ADP + dATP (R01137, EC 2.7.4.6). Catalysed by nucleoside-diphosphate kinase: ndk.
3) New starting compound: GDP <=> dGDP. dGDP + Thioredoxin disulfide + H2O <=> GDP + Thioredoxin (R02019, EC 1.17.4.1). Catalysed by ribonucleoside-diphosphate reductase alpha chain: nrdJ.
4) dGDP <=> dGTP. ATP + dGDP <=> ADP + dGTP (R01857, EC 2.7.4.6). Catalysed by nucleoside-diphosphate kinase: ndk.
5) New starting compound: CDP <=> dCDP. dCDP + Thioredoxin disulfide + H2O <=> Thioredoxin + CDP (R02024, EC 1.17.4.1). Catalysed by ribonucleoside-diphosphate reductase alpha chain: nrdJ.
6) dCDP <=> dCTP. ATP + dCDP <=> ADP + dCTP (R02326, EC 2.7.4.6). Catalysed by nucleoside-diphosphate kinase: ndk.
7) New starting compound: UDP <=> dUDP. dUDP + Thioredoxin disulfide + H2O <=> Thioredoxin + UDP (R02018, EC 1.17.4.1). Catalysed by ribonucleoside-diphosphate reductase alpha chain: nrdJ.
8) dUDP <=> dUTP. ATP + dUDP <=> ADP + dUTP (R02331, EC 2.7.4.6). Catalysed by nucleoside-diphosphate kinase: ndk.

Reaction sequence 34 (genes listed for only part of it):
1) L-Aspartate <=> 4-Phospho-L-aspartate. Reaction R00480 (lysC), as in step 1 of reaction sequence 9.
2) 4-Phospho-L-aspartate <=> L-Aspartate 4-semialdehyde. Reaction R02291 (asd), as in step 2 of reaction sequence 9.
3) L-Aspartate 4-semialdehyde <=> L-Homoserine. Reaction R01773 (hom), as in step 3 of reaction sequence 9. Alternatively: Reaction R01775 (hom), as in step 3 of reaction sequence 9.
4) L-Homoserine <=> O-Succinyl-L-homoserine. Succinyl-CoA + L-Homoserine <=> CoA + O-Succinyl-L-homoserine (R01777, EC 2.3.1.46). Catalysed by homoserine O-acetyltransferase/O-succinyltransferase: metX (Hqrw_4115).
5) O-Succinyl-L-homoserine <=> L-Cystathionine. Reaction R03260. No gene is listed for this step.
6) From the product of step 3: L-Homoserine <=> O-Phospho-L-homoserine. Reaction R01771 (thrB), as in step 4 of reaction sequence 9.
7) O-Phospho-L-homoserine <=> L-Cystathionine. Reaction R13363. No gene is listed for this step.
8) L-Cystathionine <=> L-Homocysteine. Reaction R01286. No gene is listed for this step.
9) L-Homocysteine <=> L-Methionine. 5-Methyltetrahydropteroyltri-L-glutamate + L-Homocysteine <=> Tetrahydropteroyltri-L-glutamate + L-Methionine (R04405, EC 2.1.1.14). Catalysed by 5-methyltetrahydropteroyltriglutamate--homocysteine methyltransferase: metE1 (Hqrw_2475), metE2 (Hqrw_3277), metE3 (Hqrw_3278).

Reaction sequence 35 (genes listed for only part of it):
1) L-Glutamyl-tRNA(Glu) <=> (S)-4-Amino-5-oxopentanoate. L-Glutamyl-tRNA(Glu) + NADPH + H+ <=> (S)-4-Amino-5-oxopentanoate + tRNA(Glu) + NADP+ (R04109, EC 1.2.1.70). Catalysed by glutamyl-tRNA reductase: hemA (Hqrw_3865).
2) (S)-4-Amino-5-oxopentanoate <=> 5-Aminolevulinate. 5-Aminolevulinate <=> (S)-4-Amino-5-oxopentanoate (R02272, EC 5.4.3.8). Catalysed by glutamate-1-semialdehyde 2,1-aminomutase: hemL (Hqrw_3978).
3) 5-Aminolevulinate <=> Porphobilinogen. 2 5-Aminolevulinate <=> Porphobilinogen + 2 H2O (R00036, EC 4.2.1.24). Catalysed by porphobilinogen synthase: hemB (Hqrw_3974).
4) Porphobilinogen <=> Hydroxymethylbilane. 4 Porphobilinogen + H2O <=> Hydroxymethylbilane + 4 Ammonia (R00084, EC 2.5.1.61). Catalysed by hydroxymethylbilane synthase: hemC (Hqrw_3979).
5) Hydroxymethylbilane <=> Uroporphyrinogen III. Hydroxymethylbilane <=> Uroporphyrinogen III + H2O (R03165, EC 4.2.1.75). Catalysed by uroporphyrinogen-III synthase: hemD (Hqrw_3981).
6) Uroporphyrinogen III <=> Precorrin 2. Reaction R03194 (sirA), as in step 1 of reaction sequence 29.
7) Precorrin 2 <=> Sirohydrochlorin. Reaction R03947 (sirC), as in step 2 of reaction sequence 29.
8) Sirohydrochlorin <=> Siroheme. Reaction R02864. No gene is listed for this step.

Reaction sequence 36 (genes listed for only part of it):
1) Uroporphyrinogen III <=> Precorrin 2. Reaction R03194 (sirA), as in step 1 of reaction sequence 29.
2) Precorrin 2 <=> Precorrin 3A. S-Adenosyl-L-methionine + Precorrin 2 <=> S-Adenosyl-L-homocysteine + Precorrin 3A + H+ (R03948, EC 2.1.1.130). Catalysed by precorrin-2/cobalt-factor-2 C20-methyltransferase: cbiL1.
3) Precorrin 3A <=> Precorrin 3B. Reaction R05217. No gene is listed for this step.
4) Precorrin 3B <=> Precorrin 4. S-Adenosyl-L-methionine + Precorrin 3B <=> S-Adenosyl-L-homocysteine + Precorrin 4 (R05180, EC 2.1.1.131). Catalysed by precorrin-3B C17-methyltransferase / cobalt-factor III methyltransferase: cbiH2, cbiH1.
5) Precorrin 4 <=> Precorrin 5. S-Adenosyl-L-methionine + Precorrin 4 <=> S-Adenosyl-L-homocysteine + Precorrin 5 (R05181, EC 2.1.1.133). Catalysed by precorrin-4/cobalt-precorrin-4 C11-methyltransferase: cbiF.
6) Precorrin 5 <=> Precorrin 6X. Reaction R05219. No gene is listed for this step.
7) Precorrin 6X <=> Precorrin 6Y. Reaction R05150. No gene is listed for this step.
8) Precorrin 6Y <=> Precorrin 8X. Reaction R05149. No gene is listed for this step.
9) Precorrin 8X <=> Hydrogenobyrinate (R05177, EC 5.4.99.61). Catalysed by precorrin-8X/cobalt-precorrin-8 methylmutase: cbiC.
10) Hydrogenobyrinate <=> Hydrogenobyrinate a,c diamide. Hydrogenobyrinate + 2 L-Glutamine + 2 ATP + 2 H2O <=> Hydrogenobyrinate a,c diamide + 2 Orthophosphate + 2 L-Glutamate + 2 ADP (R05224, EC 6.3.5.9). Catalysed by cobyrinic acid a,c-diamide synthase: cbiA.
11) Hydrogenobyrinate a,c diamide <=> Cob(II)yrinate a,c diamide. Hydrogenobyrinate a,c diamide + Cobalt ion + ATP + H2O <=> Cob(II)yrinate a,c diamide + Orthophosphate + ADP + H+ (R05227, EC 6.6.1.2). Catalysed by cobaltochelatase CobN: cobN (Hqrw_2540).

Reaction sequence 37:
1) L-Aspartate <=> Iminoaspartate. L-Aspartate + Oxygen <=> Iminoaspartate + Hydrogen peroxide (R00481, EC 1.4.3.16). Catalysed by L-aspartate oxidase: nadB (Hqrw_3779).
2) Iminoaspartate <=> Quinolinate. Quinolinate + 2 H2O + Orthophosphate <=> Iminoaspartate + Glycerone phosphate (R04292, EC 2.5.1.72). Catalysed by quinolinate synthase: nadA (Hqrw_3778).
3) Quinolinate <=> Nicotinate D-ribonucleotide. Nicotinate D-ribonucleotide + Diphosphate + CO2 <=> Quinolinate + 5-Phospho-alpha-D-ribose 1-diphosphate (R03348, EC 2.4.2.19). Catalysed by nicotinate-nucleotide pyrophosphorylase (carboxylating): nadC (Hqrw_3780).
4) Nicotinate D-ribonucleotide <=> Deamino-NAD+. ATP + Nicotinate D-ribonucleotide <=> Diphosphate + Deamino-NAD+ (R03005, EC 2.7.7.1). Catalysed by nicotinamide-nucleotide adenylyltransferase: nadM (Hqrw_1201).
5) Deamino-NAD+ <=> NAD+. ATP + Deamino-NAD+ + Ammonia <=> AMP + Diphosphate + NAD+ (R00189, EC 6.3.1.5). Catalysed by NAD+ synthase: nadE1 (Hqrw_1120). Alternatively: ATP + Deamino-NAD+ + L-Glutamine + H2O <=> AMP + Diphosphate + NAD+ + L-Glutamate (R00257, EC 6.3.5.1). Catalysed by NAD+ synthase (glutamine-hydrolysing): nadE2 (Hqrw_2893).

Reaction sequence 38 (genes listed for only part of it):
1) Chorismate <=> Isochorismate (R01717, EC 5.4.4.2). Catalysed by menaquinone-specific isochorismate synthase: menF (Hqrw_2010).
2) Isochorismate <=> 2-Succinyl-5-enolpyruvyl-6-hydroxy-3-cyclohexene-1-carboxylate. Isochorismate + 2-Oxoglutarate <=> 2-Succinyl-5-enolpyruvyl-6-hydroxy-3-cyclohexene-1-carboxylate + CO2 (R08165, EC 2.2.1.9). Catalysed by 2-succinyl-5-enolpyruvyl-6-hydroxy-3-cyclohexene-1-carboxylate synthase: menD (Hqrw_2011).
3) 2-Succinyl-5-enolpyruvyl-6-hydroxy-3-cyclohexene-1-carboxylate <=> (1R,6R)-6-Hydroxy-2-succinylcyclohexa-2,4-diene-1-carboxylate. Reaction R08166. No gene is listed for this step.
4) (1R,6R)-6-Hydroxy-2-succinylcyclohexa-2,4-diene-1-carboxylate <=> 2-Succinylbenzoate. 2-Succinylbenzoate + H2O <=> (1R,6R)-6-Hydroxy-2-succinylcyclohexa-2,4-diene-1-carboxylate (R04031, EC 4.2.1.113). Catalysed by o-succinylbenzoate synthase: menC (Hqrw_2014).
5) 2-Succinylbenzoate <=> 2-Succinylbenzoyl-CoA. ATP + 2-Succinylbenzoate + CoA <=> AMP + Diphosphate + 2-Succinylbenzoyl-CoA (R04030, EC 6.2.1.26). Catalysed by o-succinylbenzoate---CoA ligase: menE (Hqrw_2665).
6) 2-Succinylbenzoyl-CoA <=> 1,4-Dihydroxy-2-naphthoyl-CoA. 2-Succinylbenzoyl-CoA <=> 1,4-Dihydroxy-2-naphthoyl-CoA + H2O (R07263, EC 4.1.3.36). Catalysed by naphthoate synthase: menB (Hqrw_2012).
7) 1,4-Dihydroxy-2-naphthoyl-CoA <=> 1,4-Dihydroxy-2-naphthoate. Reaction R07262. No gene is listed for this step.
8) 1,4-Dihydroxy-2-naphthoate + all-trans-Polyprenyl diphosphate <=> Demethylmenaquinol. all-trans-Polyprenyl diphosphate + 1,4-Dihydroxy-2-naphthoate <=> Demethylmenaquinol + Diphosphate + CO2 (R10757, EC 2.5.1.74). Catalysed by 1,4-dihydroxy-2-naphthoate polyprenyltransferase: menA2 (Hqrw_1503), menA1 (Hqrw_2013).
9) Demethylmenaquinol <=> Menaquinol. Reaction R09736. No gene is listed for this step.

Reaction sequence 39:
1) Cob(II)yrinate a,c diamide <=> Adenosyl cobyrinate a,c diamide. 2 ATP + 2 Cob(II)yrinate a,c diamide + [Reduced NADPH---hemoprotein reductase] <=> 2 Triphosphate + 2 Adenosyl cobyrinate a,c diamide + [Oxidized NADPH---hemoprotein reductase] (R12184, EC 2.5.1.17). Catalysed by cob(I)alamin adenosyltransferase: pduO (Hqrw_2543); cob(I)alamin adenosyltransferase: cobA (Hqrw_1481).

The pathway described above: Metabolic pathways - Haloquadratum walsbyi C23
KEGG pathway hwc01100
